Pathway: beta-Lactam resistance - Bartonella sp. JB63
KEGG pathway barj01501
Organism: Bartonella sp. JB63 (Prokaryotes > Bacteria > Alphaproteobacteria > Bartonella)
The steps and any description are KEGG's general ones. This genome's genes are matched to them by orthology.
Class: Human Diseases > Drug resistance: antimicrobial

The beta-lactam antibiotics are the most widely used group of antibiotics, which exert their effect by interfering with the structural crosslinking of peptidoglycans in bacterial cell walls. Over the past decades, a rapid increase in the number of beta-lactam-resistant clinical isolates is observed. Bacterial resistance to beta-lactam antibiotics can be achieved by any of the following strategies: producing inactivating enzymes called beta-lactamases, altering the beta-lactam targets of penicillin-binding proteins (PBPs), reducing transport of beta-lactams into the periplasmic space via changes in porins, and using the mechanisms for exclusion of beta-lactams by way of efflux pumps. Resistance may result from intrinsic properties of organisms, through gene mutations, and through plasmid- and transposon-specified genes.

## Interactions and regulation (reference wiring, genes placed by orthology)
  Key: -> activation, -| inhibition, => induced expression, =| repressed expression, --- binding, -+- dissociation, ..> indirect effect, -/- lost interaction, ... state change.
  beta-Lactam antibiotics -| BJB63x_002410 [mrcA]/BJB63x_005880 [mrcA]; BJB63x_008550 [ftsI]; the complex of BJB63x_001180 [acrB] + BJB63x_007940 [tolC]

## Genes
  BJB63x_008920: beta-N-acetylhexosaminidase [K01207; EC 3.2.1.52]
  BJB63x_001180: hydrophobic/amphiphilic exporter-1, HAE1 family [K18138]
  BJB63x_007940: outer membrane protein [K12340]
  BJB63x_002410: penicillin-binding protein 1A [K05366; EC 2.4.99.28, 3.4.16.4]
  BJB63x_005880: penicillin-binding protein 1A [K05366; EC 2.4.99.28, 3.4.16.4]
  BJB63x_008550: cell division protein FtsI (penicillin-binding protein 3) [K03587; EC 3.4.16.4]
